One subsystem of RA12 (SystemsBioinformatics/pub-data), a genome-scale metabolic model of Pseudomonas putida KT2440: 7 reactions and 3 genes.

reaction | equation | compartment | EC | gene rule | PMID
Donor:hydrogen-peroxide oxidoreductase | Coniferyl alcohol <-> Guaiacyl lignin | system | 1.11.1.7, 1.11.1.21 | PP_3668 | -
phenylacrylic acid decarboxylase | 4-Coumarate -> CO2 + 4-Hydroxystyrene | system | 4.1.1.102 | PP_0548 | -
rxn02415 | Caffeate -> CO2 + 3,4-Dihydroxystyrene | system | 4.1.1.102 | PP_0548 | -
Donor:hydrogen-peroxide oxidoreductase | Sinapyl alcohol <-> Syringyl lignin | system | 1.11.1.7, 1.11.1.21 | PP_3668 | -
Donor:hydrogen-peroxide oxidoreductase | 4-Coumaryl alcohol <-> p-Hydroxyphenyl lignin | system | 1.11.1.7, 1.11.1.21 | PP_3668 | -
beta-D-Glucosyl-2-coumarinate glucohydrolase | H2O + cis-beta-D-Glucosyl-2-hydroxycinnamate <-> D-Glucose + cis-2-Hydroxycinnamate | system | 3.2.1.21 | PP_1403 | -
donor:hydrogen-peroxide oxidoreductase | 5-Hydroxyconiferyl alcohol -> 5-Hydroxy-guaiacyl lignin | system | 1.11.1.7, 1.11.1.21 | PP_3668 | -

Genes: PP_3668, PP_0548, PP_1403

Subsystem: Phenylpropanoid biosynthesis